Biosynthesis of secondary metabolites - Streptomyces stoeckheimensis (part 2 of 2)
KEGG pathway ssto01110
Organism: Streptomyces stoeckheimensis (Prokaryotes > Bacteria > Actinomycetota > Streptomyces)
The steps and any description are KEGG's general ones. This genome's genes are matched to them by orthology.
Only part of this genome's gene assignments is listed here.

## Further reactions
- Indoleglycerol phosphate <=> L-Tryptophan. L-Serine + Indoleglycerol phosphate <=> L-Tryptophan + D-Glyceraldehyde 3-phosphate + H2O (R02722, EC 4.2.1.20). Catalysed by tryptophan synthase alpha chain: trpA.
- L-Homoserine <=> O-Phospho-L-homoserine. ATP + L-Homoserine <=> ADP + O-Phospho-L-homoserine (R01771, EC 2.7.1.39). Catalysed by homoserine kinase: thrB (ACE1OC_13440).
- dTDP-3-methyl-4-oxo-2,6-dideoxy-D-glucose <=> dTDP-3-methyl-4-oxo-2,6-dideoxy-L-allose (R08934, EC 5.1.3.-). Catalysed by NDP-hexose 5-epimerase: ACE1OC_42390.
- dTDP-glucose <=> dTDP-4-oxo-6-deoxy-D-glucose. dTDP-glucose <=> dTDP-4-oxo-6-deoxy-D-glucose + H2O (R06513, EC 4.2.1.46). Catalysed by dTDP-glucose 4,6-dehydratase: rfbB (ACE1OC_16835), rfbB (ACE1OC_42395).
- Fe-coproporphyrin III <=> Heme. Fe-coproporphyrin III + 2 S-Adenosyl-L-methionine <=> Heme + 2 CO2 + 2 5'-Deoxyadenosine + 2 L-Methionine (R12002, EC 1.3.98.6). Catalysed by AdoMet-dependent heme synthase: ACE1OC_14255.
- L-Arogenate <=> L-Phenylalanine. L-Arogenate <=> L-Phenylalanine + H2O + CO2 (R00691, EC 4.2.1.51). Catalysed by prephenate dehydratase: pheA.
- Ultra-long-chain mono-unsaturated trans-2-enoyl-[acyl-carrier protein] <=> Ultra-long-chain mono-unsaturated acyl-[acyl-carrier protein]. Ultra-long-chain mono-unsaturated acyl-[acyl-carrier protein] + NAD+ <=> Ultra-long-chain mono-unsaturated trans-2-enoyl-[acyl-carrier protein] + NADH + H+ (R13269, EC 1.3.1.118). Catalysed by meromycolic acid enoyl-[acyl-carrier protein] reductase: fabI (ACE1OC_31110), fabI (ACE1OC_42095).
- Ultra-long-chain di-unsaturated trans-2-enoyl-[acyl-carrier protein] <=> Ultra-long-chain di-unsaturated acyl-[acyl-carrier protein]. Ultra-long-chain di-unsaturated acyl-[acyl-carrier protein] + NAD+ <=> Ultra-long-chain di-unsaturated trans-2-enoyl-[acyl-carrier protein] + NADH + H+ (R13273, EC 1.3.1.118). Catalysed by meromycolic acid enoyl-[acyl-carrier protein] reductase: fabI.
- Propanoyl-CoA + Malonyl-CoA <=> 3,5,7,9,11,13,15,17,19-Nonaoxo-henicosanoyl-[acp]. Propanoyl-CoA + 9 Malonyl-CoA + Acyl-carrier protein <=> 3,5,7,9,11,13,15,17,19-Nonaoxo-henicosanoyl-[acp] + 9 CO2 + 9 CoA (R06644, EC 2.3.1.-). Catalysed by minimal PKS chain-length factor (CLF/KS beta): ACE1OC_42510; minimal PKS acyl carrier protein: ACE1OC_42515.
- 7,9,12-Decaketide intermediate 4 <=> 7,9,12-Decaketide intermediate 5. 7,9,12-Decaketide intermediate 4 + NADPH + H+ <=> 7,9,12-Decaketide intermediate 5 + NADP+ (R09264, EC 1.1.1.-). Catalysed by ketoreductase: fabG.
- Acetaldehyde <=> Acetate. Acetaldehyde + NAD+ + H2O <=> Acetate + NADH + H+ (R00710, EC 1.2.1.3). Catalysed by aldehyde dehydrogenase (NAD+): ACE1OC_18340.
- Acetate <=> Acetyl-CoA. ATP + Acetate + CoA <=> AMP + Diphosphate + Acetyl-CoA (R00235, EC 6.2.1.1). Catalysed by acetyl-CoA synthetase: acs (ACE1OC_18675).
- Propanoyl-CoA + Acetyl-CoA <=> 2-Methylacetoacetyl-CoA. Propanoyl-CoA + Acetyl-CoA <=> CoA + 2-Methylacetoacetyl-CoA (R00927, EC 2.3.1.16). Catalysed by acetyl-CoA acyltransferase: ACE1OC_10075, ACE1OC_30015.
- Malonyl-CoA <=> Dodecanoyl-[acyl-carrier protein]. Malonyl-CoA + Acetyl-CoA <=> Dodecanoyl-[acyl-carrier protein] (R11671). Catalysed by 3-oxoacyl-[acyl-carrier protein] reductase: ACE1OC_08865.
- Octaketide bicyclic intermediate <=> (R)-Chiral alcohol. Octaketide bicyclic intermediate + NADPH + H+ <=> (R)-Chiral alcohol + NADP+ (R09309, EC 1.1.1.-). Catalysed by ketoreductase RED2: ACE1OC_19620.
- (R)-Chiral alcohol <=> (R)-Hemiketal (R09310). Catalysed by ketoreductase RED2: ACE1OC_19620.
- Rabelomycin <=> 11-Deoxylandomycinone (R09346). Catalysed by bifunctional oxygenase/reductase: ACE1OC_42530.
- L-Aspartate <=> Oxaloacetate. L-Aspartate + 2-Oxoglutarate <=> Oxaloacetate + L-Glutamate (R00355, EC 2.6.1.1). Catalysed by aspartate aminotransferase: ACE1OC_03705, ACE1OC_16930.
- Phosphoenolpyruvate + Glycerone <=> Pyruvate + Glycerone phosphate (R01012, EC 2.7.1.121). Catalysed by phosphoenolpyruvate---glycerone phosphotransferase subunit DhaK: dhaK (ACE1OC_35810).
- Pyruvate <=> Phosphoenolpyruvate. ATP + Pyruvate <=> ADP + Phosphoenolpyruvate (R00200, EC 2.7.1.40). Catalysed by pyruvate kinase: pyk (ACE1OC_13100), pyk (ACE1OC_30255).
- Pyruvate <=> Acetyl-CoA. Pyruvate + CoA + NAD+ <=> Acetyl-CoA + CO2 + NADH + H+ (R00209, EC 1.2.1.104). Catalysed by pyruvate dehydrogenase E1 component: aceE (ACE1OC_27970), aceE (ACE1OC_29060); dihydrolipoyl dehydrogenase: lpdA; pyruvate dehydrogenase E2 component (dihydrolipoyllysine-residue acetyltransferase): sucB (ACE1OC_29070).
- Sinapyl alcohol <=> Syringyl lignin (R03919, EC 1.11.1.21). Catalysed by catalase-peroxidase: katG (ACE1OC_03385), katG (ACE1OC_03860).
- L-Tyrosine <=> 3-(4-Hydroxyphenyl)pyruvate. L-Tyrosine + 2-Oxoglutarate <=> 3-(4-Hydroxyphenyl)pyruvate + L-Glutamate (R00734, EC 2.6.1.1). Catalysed by aspartate aminotransferase: ACE1OC_03705, ACE1OC_16930.
- Coniferyl alcohol <=> Guaiacyl lignin (R02596, EC 1.11.1.21). Catalysed by catalase-peroxidase: katG.
- 4-Coumaryl alcohol <=> p-Hydroxyphenyl lignin (R04007, EC 1.11.1.21). Catalysed by catalase-peroxidase: katG.
- Dimethylallyl diphosphate <=> tRNA containing 6-isopentenyladenosine. Dimethylallyl diphosphate + tRNA adenine <=> Diphosphate + tRNA containing 6-isopentenyladenosine (R01122, EC 2.5.1.75). Catalysed by tRNA dimethylallyltransferase: miaA (ACE1OC_11365).
- 3-[(1-Carboxyvinyl)oxy]benzoate <=> 6-Amino-6-deoxyfutalosine. S-Adenosyl-L-methionine + 3-[(1-Carboxyvinyl)oxy]benzoate + H2O <=> 6-Amino-6-deoxyfutalosine + L-Methionine + HCO3- (R10667, EC 2.5.1.120). Catalysed by aminodeoxyfutalosine synthase: mqnE (ACE1OC_17605).
- Dehypoxanthine futalosine <=> Cyclic dehypoxanthine futalosine. Dehypoxanthine futalosine + S-Adenosyl-L-methionine <=> Cyclic dehypoxanthine futalosine + 5'-Deoxyadenosine + L-Methionine (R08588, EC 1.21.98.1). Catalysed by cyclic dehypoxanthinyl futalosine synthase: mqnC (ACE1OC_17410).
- Futalosine <=> Dehypoxanthine futalosine. Futalosine + H2O <=> Dehypoxanthine futalosine + Hypoxanthine (R08587, EC 3.2.2.26). Catalysed by futalosine hydrolase: ACE1OC_22905.
- (1R,6R)-1,4,5,5a,6,9-Hexahydrophenazine-1,6-dicarboxylate <=> (1R,10aS)-1,4,10,10a-Tetrahydrophenazine-1,6-dicarboxylate. (1R,6R)-1,4,5,5a,6,9-Hexahydrophenazine-1,6-dicarboxylate + Oxygen <=> (1R,10aS)-1,4,10,10a-Tetrahydrophenazine-1,6-dicarboxylate + Hydrogen peroxide (R11489, EC 1.10.3.16). Catalysed by dihydrophenazinedicarboxylate synthase: phzG.
- (1R,10aS)-1,4,10,10a-Tetrahydrophenazine-1,6-dicarboxylate <=> (5aS)-5,5a-Dihydrophenazine-1,6-dicarboxylate. (1R,10aS)-1,4,10,10a-Tetrahydrophenazine-1,6-dicarboxylate + Oxygen <=> (5aS)-5,5a-Dihydrophenazine-1,6-dicarboxylate + Hydrogen peroxide (R11490, EC 1.10.3.16). Catalysed by dihydrophenazinedicarboxylate synthase: phzG.
- L-Valine <=> 3-Methyl-2-oxobutanoic acid. L-Valine + Pyruvate <=> 3-Methyl-2-oxobutanoic acid + L-Alanine (R01215, EC 2.6.1.66). Catalysed by alanine-synthesizing transaminase: ACE1OC_15450, ACE1OC_37185.
- 2-Oxoglutarate <=> Succinyl-CoA. 2-Oxoglutarate + CoA + NAD+ <=> Succinyl-CoA + CO2 + NADH + H+ (R08549, EC 1.2.1.105). Catalysed by dihydrolipoyl dehydrogenase: lpdA.
- L-Glutamate <=> 2-Oxoglutarate. 2 L-Glutamate + NADP+ <=> L-Glutamine + 2-Oxoglutarate + NADPH + H+ (R00114, EC 1.4.1.13). Catalysed by glutamate synthase (NADPH) large chain: gltB (ACE1OC_29895).
- L-Glutamate <=> L-Glutamyl 5-phosphate. ATP + L-Glutamate <=> ADP + L-Glutamyl 5-phosphate (R00239, EC 2.7.2.11). Catalysed by glutamate 5-kinase: proB (ACE1OC_27215).
- N-Acetyl-L-glutamate <=> N-Acetyl-L-glutamate 5-phosphate. ATP + N-Acetyl-L-glutamate <=> ADP + N-Acetyl-L-glutamate 5-phosphate (R02649, EC 2.7.2.8). Catalysed by acetylglutamate kinase: argB (ACE1OC_10585), argB (ACE1OC_32420).
- Uroporphyrinogen I <=> Coproporphyrinogen I. Uroporphyrinogen I <=> Coproporphyrinogen I + 4 CO2 (R04972, EC 4.1.1.37). Catalysed by uroporphyrinogen decarboxylase: hemE.
- Coproporphyrinogen III <=> Coproporphyrin III. Coproporphyrinogen III + 3 Oxygen <=> Coproporphyrin III + 3 Hydrogen peroxide (R04178, EC 1.3.3.15). Catalysed by protoporphyrinogen/coproporphyrinogen III oxidase: hemG.
- 3-Phospho-D-glycerate <=> 3-Phospho-D-glyceroyl phosphate. ATP + 3-Phospho-D-glycerate <=> ADP + 3-Phospho-D-glyceroyl phosphate (R01512, EC 2.7.2.3). Catalysed by phosphoglycerate kinase: pgk (ACE1OC_30590).
- 3-Phospho-D-glycerate <=> 3-Phosphonooxypyruvate. 3-Phospho-D-glycerate + NAD+ <=> 3-Phosphonooxypyruvate + NADH + H+ (R01513, EC 1.1.1.95). Catalysed by D-3-phosphoglycerate dehydrogenase / 2-oxoglutarate reductase: serA (ACE1OC_12570).
- L-Serine <=> O-Phospho-L-serine. O-Phospho-L-serine + H2O <=> L-Serine + Orthophosphate (R00582, EC 3.1.3.3). Catalysed by phosphoserine phosphatase: ACE1OC_20810.
- O-Phospho-L-serine <=> 3-Phosphonooxypyruvate. O-Phospho-L-serine + 2-Oxoglutarate <=> 3-Phosphonooxypyruvate + L-Glutamate (R04173, EC 2.6.1.52). Catalysed by phosphoserine aminotransferase: serC (ACE1OC_23050).
- L-Serine <=> L-Cysteine. L-Serine + Hydrogen sulfide <=> L-Cysteine + H2O (R00891, EC 4.2.1.22). Catalysed by cystathionine beta-synthase: ACE1OC_24970.
- L-Serine <=> L-Cystathionine. L-Serine + L-Homocysteine <=> L-Cystathionine + H2O (R01290, EC 4.2.1.22). Catalysed by cystathionine beta-synthase: ACE1OC_24970.
- L-Homocysteine <=> L-Methionine. 5-Methyltetrahydrofolate + L-Homocysteine <=> Tetrahydrofolate + L-Methionine (R00946, EC 2.1.1.13). Catalysed by 5-methyltetrahydrofolate--homocysteine methyltransferase: metH (ACE1OC_32045), metH (ACE1OC_34835), metH (ACE1OC_42460).
- 2-(2'-Methylthio)ethylmalic acid <=> 3-(2'-Methylthio)ethylmalic acid (R08620, EC 4.2.1.170). Catalysed by 3-isopropylmalate/(R)-2-methylmalate dehydratase large subunit: leuC.
- L-Homocysteine <=> L-Methionine. 5-Methyltetrahydropteroyltri-L-glutamate + L-Homocysteine <=> Tetrahydropteroyltri-L-glutamate + L-Methionine (R04405, EC 2.1.1.14). Catalysed by 5-methyltetrahydropteroyltriglutamate--homocysteine methyltransferase: metE (ACE1OC_34555).
- L-Homocysteine <=> L-Methionine. S-Methyl-L-methionine + L-Homocysteine <=> 2 L-Methionine (R11063, EC 2.1.1.10). Catalysed by homocysteine S-methyltransferase: mmuM (ACE1OC_10435).
- 2-Phospho-D-glycerate <=> Phosphoenolpyruvate. 2-Phospho-D-glycerate <=> Phosphoenolpyruvate + H2O (R00658, EC 4.2.1.11). Catalysed by enolase 1/2/3: eno (ACE1OC_24890), eno (ACE1OC_34585).
- 2-Phospho-D-glycerate <=> 3-Phospho-D-glycerate (R01518, EC 5.4.2.12). Catalysed by 2,3-bisphosphoglycerate-independent phosphoglycerate mutase: gpmI (ACE1OC_03770).
- Ammonia <=> L-Glutamine. L-Glutamine + H2O <=> L-Glutamate + Ammonia (R00256, EC 3.5.1.2, 6.3.5.5). Catalysed by carbamoyl-phosphate synthase large subunit: carB; carbamoyl-phosphate synthase small subunit: carA; phosphoribosylformylglycinamidine synthase subunit PurQ / glutaminase: purQ (ACE1OC_21510).
- L-Proline <=> (S)-1-Pyrroline-5-carboxylate. L-Proline + NAD+ <=> (S)-1-Pyrroline-5-carboxylate + NADH + H+ (R01248, EC 1.5.1.2). Catalysed by pyrroline-5-carboxylate reductase: proC (ACE1OC_17960).
- L-Proline <=> (S)-1-Pyrroline-5-carboxylate. L-Proline + NADP+ <=> (S)-1-Pyrroline-5-carboxylate + NADPH + H+ (R01251, EC 1.5.1.2). Catalysed by pyrroline-5-carboxylate reductase: proC.
- ATP + Glycerol <=> ADP + sn-Glycerol 3-phosphate (R00847, EC 2.7.1.30). Catalysed by glycerol kinase: glpK (ACE1OC_32030).
- Links D-Glyceraldehyde and D-Glycerate. D-Glyceraldehyde + NAD+ + H2O <=> D-Glycerate + NADH + H+ (R01752, EC 1.2.1.3). Catalysed by aldehyde dehydrogenase (NAD+): ACE1OC_18340.
- Phosphatidylcholine <=> 1,2-Diacyl-sn-glycerol. Phosphatidylcholine + H2O <=> 1,2-Diacyl-sn-glycerol + Choline phosphate (R01312, EC 3.1.4.3). Catalysed by phospholipase C: ACE1OC_12525.
- Phosphatidylethanolamine <=> 1,2-Diacyl-sn-glycerol. Phosphatidylethanolamine + H2O <=> 1,2-Diacyl-sn-glycerol + Ethanolamine phosphate (R02052, EC 3.1.4.3). Catalysed by phospholipase C: ACE1OC_12525.
- ADP <=> ATP. ATP + NDP <=> ADP + Nucleoside triphosphate (R00331, EC 2.7.4.6). Catalysed by nucleoside-diphosphate kinase: ndk (ACE1OC_27110).
- L-Ornithine <=> L-Glutamate 5-semialdehyde. L-Ornithine + 2-Oxoglutarate <=> L-Glutamate 5-semialdehyde + L-Glutamate (R00667, EC 2.6.1.13). Catalysed by ornithine--oxo-acid transaminase: rocD (ACE1OC_16170).
- N-Acetyl-L-glutamate 5-semialdehyde <=> N-Acetyl-L-glutamate 5-phosphate. N-Acetyl-L-glutamate 5-semialdehyde + Orthophosphate + NADP+ <=> N-Acetyl-L-glutamate 5-phosphate + NADPH + H+ (R03443, EC 1.2.1.38). Catalysed by N-acetyl-gamma-glutamyl-phosphate reductase: argC (ACE1OC_10595), argC (ACE1OC_32410).
- D-Ribulose 5-phosphate <=> D-Xylulose 5-phosphate (R01529, EC 5.1.3.1). Catalysed by ribulose-phosphate 3-epimerase: rpe (ACE1OC_33040).
- D-Glyceraldehyde 3-phosphate <=> Glycerone phosphate (R01015, EC 5.3.1.1). Catalysed by triosephosphate isomerase (TIM): tpiA (ACE1OC_30595).
- D-Glyceraldehyde 3-phosphate + D-Fructose 6-phosphate <=> D-Erythrose 4-phosphate + D-Xylulose 5-phosphate. D-Fructose 6-phosphate + D-Glyceraldehyde 3-phosphate <=> D-Erythrose 4-phosphate + D-Xylulose 5-phosphate (R01067, EC 2.2.1.1). Catalysed by transketolase: ACE1OC_07265.
- D-Glyceraldehyde 3-phosphate + Sedoheptulose 7-phosphate <=> D-Xylulose 5-phosphate + D-Ribose 5-phosphate. Sedoheptulose 7-phosphate + D-Glyceraldehyde 3-phosphate <=> D-Ribose 5-phosphate + D-Xylulose 5-phosphate (R01641, EC 2.2.1.1). Catalysed by transketolase: ACE1OC_07265.
- D-Glyceraldehyde 3-phosphate + Sedoheptulose 7-phosphate <=> D-Erythrose 4-phosphate + D-Fructose 6-phosphate. Sedoheptulose 7-phosphate + D-Glyceraldehyde 3-phosphate <=> D-Erythrose 4-phosphate + D-Fructose 6-phosphate (R08575, EC 2.2.1.2). Catalysed by transaldolase: tal (ACE1OC_30630).
- D-Fructose 6-phosphate <=> D-Fructose 1,6-bisphosphate. D-Fructose 1,6-bisphosphate + H2O <=> D-Fructose 6-phosphate + Orthophosphate (R00762, EC 3.1.3.11). Catalysed by fructose-1,6-bisphosphatase II: glpX (ACE1OC_14955).
- 2-Oxoadipate <=> Glutaryl-CoA. 2-Oxoadipate + CoA + NAD+ <=> Glutaryl-CoA + CO2 + NADH + H+ (R01933, EC 1.2.1.-). Catalysed by dihydrolipoyl dehydrogenase: lpdA.
- Indole <=> L-Tryptophan. L-Serine + Indole <=> L-Tryptophan + H2O (R00674, EC 4.2.1.20). Catalysed by tryptophan synthase alpha chain: trpA.
- Agmatine <=> N-Carbamoylputrescine. Agmatine + H2O <=> N-Carbamoylputrescine + Ammonia (R01416, EC 3.5.3.12). Catalysed by agmatine deiminase: ACE1OC_07990.
- alpha-D-Glucose 6-phosphate <=> beta-D-Glucose 6-phosphate (R02739, EC 5.3.1.9). Catalysed by glucose-6-phosphate isomerase: pgi (ACE1OC_30610).
- beta-D-Glucose 6-phosphate <=> D-Glucono-1,5-lactone 6-phosphate. beta-D-Glucose 6-phosphate + NADP+ <=> D-Glucono-1,5-lactone 6-phosphate + NADPH + H+ (R02736, EC 1.1.1.363, 1.1.1.49). Catalysed by glucose-6-phosphate 1-dehydrogenase: zwf (ACE1OC_30625).
- D-Glucono-1,5-lactone 6-phosphate <=> 6-Phospho-D-gluconate. D-Glucono-1,5-lactone 6-phosphate + H2O <=> 6-Phospho-D-gluconate (R02035, EC 3.1.1.31). Catalysed by 6-phosphogluconolactonase: pgl (ACE1OC_30615).
- 6-Phospho-D-gluconate <=> D-Ribulose 5-phosphate. 6-Phospho-D-gluconate + NADP+ <=> D-Ribulose 5-phosphate + CO2 + NADPH + H+ (R01528, EC 1.1.1.44). Catalysed by 6-phosphogluconate dehydrogenase: gndA (ACE1OC_05800), gnd (ACE1OC_20620).
- 6-Phospho-D-gluconate <=> D-Ribulose 5-phosphate. 6-Phospho-D-gluconate + NAD+ <=> D-Ribulose 5-phosphate + CO2 + NADH + H+ (R10221, EC 1.1.1.343). Catalysed by 6-phosphogluconate dehydrogenase: gndA, gnd.
- beta-D-Glucose 6-phosphate <=> D-Glucono-1,5-lactone 6-phosphate. beta-D-Glucose 6-phosphate + NAD+ <=> D-Glucono-1,5-lactone 6-phosphate + NADH + H+ (R10907, EC 1.1.1.363). Catalysed by glucose-6-phosphate 1-dehydrogenase: zwf.
- alpha-D-Glucose 6-phosphate <=> beta-D-Fructose 6-phosphate (R02740, EC 5.3.1.9). Catalysed by glucose-6-phosphate isomerase: pgi.
- alpha-D-Glucose 6-phosphate <=> D-Fructose 6-phosphate (R13199, EC 5.3.1.9). Catalysed by glucose-6-phosphate isomerase: pgi.
- D-Glucose 6-phosphate <=> D-Glucose. ATP + D-Glucose <=> ADP + D-Glucose 6-phosphate (R00299, EC 2.7.1.2). Catalysed by glucokinase: ACE1OC_08825.
- D-Glucose 6-phosphate <=> D-Fructose 6-phosphate (R00771, EC 5.3.1.9). Catalysed by glucose-6-phosphate isomerase: pgi.
- Starch <=> D-Glucose 1-phosphate. Starch + Orthophosphate <=> Amylose + D-Glucose 1-phosphate (R02111, EC 2.4.1.1). Catalysed by glycogen phosphorylase: glgP (ACE1OC_13050).
- Starch <=> Maltose + Dextrin. Starch <=> Dextrin + Maltose (R02112, EC 3.2.1.1). Catalysed by alpha-amylase: ACE1OC_28860; maltose alpha-D-glucosyltransferase / alpha-amylase: treS (ACE1OC_13060).
- Maltodextrin <=> Maltose. Maltodextrin + H2O <=> Maltose (R11262, EC 3.2.1.1). Catalysed by alpha-amylase: ACE1OC_28860; maltose alpha-D-glucosyltransferase / alpha-amylase: treS.
- Succinate <=> Succinyl-CoA. ATP + Succinate + CoA <=> ADP + Orthophosphate + Succinyl-CoA (R00405, EC 6.2.1.5). Catalysed by succinyl-CoA synthetase alpha subunit: sucD (ACE1OC_16265); succinyl-CoA synthetase beta subunit: sucC (ACE1OC_16270).
- Penicillin <=> 6-Aminopenicillanate. Penicillin + H2O <=> Carboxylate + 6-Aminopenicillanate (R02170, EC 3.5.1.11). Catalysed by penicillin G amidase: ACE1OC_24355.
- Penicillin <=> Penicilloic acid. Penicillin + H2O <=> Penicilloic acid (R06363, EC 3.5.2.6). Catalysed by beta-lactamase class A: bla (ACE1OC_39835).
- Aminofructose 6-phosphate <=> Iminoerythrose 4-phosphate. Aminofructose 6-phosphate + D-Ribose 5-phosphate <=> Iminoerythrose 4-phosphate + Sedoheptulose 7-phosphate (R06590, EC 2.2.1.1). Catalysed by transketolase: ACE1OC_07265.
- IMP <=> 1-(5'-Phosphoribosyl)-5-formamido-4-imidazolecarboxamide. IMP + H2O <=> 1-(5'-Phosphoribosyl)-5-formamido-4-imidazolecarboxamide (R01127, EC 3.5.4.10). Catalysed by phosphoribosylaminoimidazolecarboxamide formyltransferase / IMP cyclohydrolase: purH (ACE1OC_16240).
- IMP <=> Xanthosine 5'-phosphate. IMP + NAD+ + H2O <=> Xanthosine 5'-phosphate + NADH + H+ (R01130, EC 1.1.1.205). Catalysed by IMP dehydrogenase: ACE1OC_03180, ACE1OC_16445, guaB (ACE1OC_16450).
- Xanthosine 5'-phosphate <=> Xanthine. Xanthosine 5'-phosphate + Diphosphate <=> Xanthine + 5-Phospho-alpha-D-ribose 1-diphosphate (R02142, EC 2.4.2.8). Catalysed by hypoxanthine phosphoribosyltransferase: hpt (ACE1OC_18285).
- Xanthosine 5'-phosphate <=> Xanthosine. Xanthosine 5'-phosphate + H2O <=> Xanthosine + Orthophosphate (R02719, EC 3.1.3.5). Catalysed by 5'/3'-nucleotidase: surE (ACE1OC_38735).
- L-Asparagine <=> L-Aspartate. L-Asparagine + H2O <=> L-Aspartate + Ammonia (R00485, EC 3.5.1.1). Catalysed by L-asparaginase: ACE1OC_10545.
- Sulfate <=> Adenylyl sulfate. ATP + Sulfate <=> Diphosphate + Adenylyl sulfate (R00529, EC 2.7.7.4). Catalysed by sulfate adenylyltransferase subunit 2: cysD (ACE1OC_00380), cysD (ACE1OC_09725).
- L-Asparagine <=> L-Aspartate. ATP + L-Aspartate + L-Glutamine + H2O <=> AMP + Diphosphate + L-Asparagine + L-Glutamate (R00578, EC 6.3.5.4). Catalysed by asparagine synthase (glutamine-hydrolysing): ACE1OC_09070.
- Ethanol <=> Acetaldehyde. Ethanol + NAD+ <=> Acetaldehyde + NADH + H+ (R00754, EC 1.1.1.1). Catalysed by acetaldehyde dehydrogenase / alcohol dehydrogenase: adhE (ACE1OC_31545).
- 5-Phosphoribosylamine <=> 5-Phospho-alpha-D-ribose 1-diphosphate. 5-Phosphoribosylamine + Diphosphate + L-Glutamate <=> L-Glutamine + 5-Phospho-alpha-D-ribose 1-diphosphate + H2O (R01072, EC 2.4.2.14). Catalysed by amidophosphoribosyltransferase: purF (ACE1OC_21545).
- Butanoyl-CoA <=> Crotonoyl-CoA. Butanoyl-CoA + FAD <=> FADH2 + Crotonoyl-CoA (R01175, EC 1.3.8.7). Catalysed by acyl-CoA dehydrogenase: ACE1OC_38045.
- beta-D-Glucose <=> beta-D-Glucose 6-phosphate. ATP + beta-D-Glucose <=> ADP + beta-D-Glucose 6-phosphate (R01600, EC 2.7.1.2). Catalysed by glucokinase: ACE1OC_08825.
- beta-D-Glucose <=> beta-D-Glucose 6-phosphate. Polyphosphate + beta-D-Glucose <=> Polyphosphate + beta-D-Glucose 6-phosphate (R02187, EC 2.7.1.63). Catalysed by polyphosphate glucokinase: ppgK (ACE1OC_14920).
- alpha-D-Glucose <=> alpha-D-Glucose 6-phosphate. ATP + alpha-D-Glucose <=> ADP + alpha-D-Glucose 6-phosphate (R01786, EC 2.7.1.2). Catalysed by glucokinase: ACE1OC_08825.
- alpha-D-Glucose <=> alpha-D-Glucose 6-phosphate. Polyphosphate + alpha-D-Glucose <=> Polyphosphate + alpha-D-Glucose 6-phosphate (R02189, EC 2.7.1.63). Catalysed by polyphosphate glucokinase: ppgK.
- (S)-3-Hydroxybutanoyl-CoA <=> Crotonoyl-CoA. (S)-3-Hydroxybutanoyl-CoA <=> Crotonoyl-CoA + H2O (R03026, EC 4.2.1.17). Catalysed by enoyl-CoA hydratase: ACE1OC_12920.
- (S)-2-Methylbutanoyl-CoA <=> 2-Methylbut-2-enoyl-CoA. (S)-2-Methylbutanoyl-CoA + Acceptor <=> 2-Methylbut-2-enoyl-CoA + Reduced acceptor (R03172, EC 1.3.8.7). Catalysed by acyl-CoA dehydrogenase: ACE1OC_38045.
- Links (S)-2-Methylbutanoyl-CoA and CoA. (S)-2-Methylbutanoyl-CoA + Enzyme N6-(dihydrolipoyl)lysine <=> CoA + [Dihydrolipoyllysine-residue (2-methylpropanoyl)transferase] S-(2-methylbutanoyl)dihydrolipoyllysine (R03174, EC 2.3.1.168). Catalysed by 2-oxoisovalerate dehydrogenase E2 component (dihydrolipoyl transacylase): ACE1OC_20085.
- 5-Phosphoribosylamine <=> 5'-Phosphoribosylglycinamide. ATP + 5-Phosphoribosylamine + Glycine <=> ADP + Orthophosphate + 5'-Phosphoribosylglycinamide (R04144, EC 6.3.4.13). Catalysed by phosphoribosylamine---glycine ligase: purD (ACE1OC_21455).
- 5'-Phosphoribosylglycinamide <=> 5'-Phosphoribosyl-N-formylglycinamide. 10-Formyltetrahydrofolate + 5'-Phosphoribosylglycinamide <=> Tetrahydrofolate + 5'-Phosphoribosyl-N-formylglycinamide (R04325, EC 2.1.2.2). Catalysed by phosphoribosylglycinamide formyltransferase 1: purN (ACE1OC_16245).
- 5'-Phosphoribosyl-N-formylglycinamide <=> 2-(Formamido)-N1-(5'-phosphoribosyl)acetamidine. ATP + 5'-Phosphoribosyl-N-formylglycinamide + L-Glutamine + H2O <=> ADP + Orthophosphate + 2-(Formamido)-N1-(5'-phosphoribosyl)acetamidine + L-Glutamate (R04463, EC 6.3.5.3). Catalysed by phosphoribosylformylglycinamidine synthase subunit PurS: purS (ACE1OC_21505); phosphoribosylformylglycinamidine synthase subunit PurQ / glutaminase: purQ; phosphoribosylformylglycinamidine synthase subunit PurL: purL (ACE1OC_21515).
- 2-(Formamido)-N1-(5'-phosphoribosyl)acetamidine <=> Aminoimidazole ribotide. ATP + 2-(Formamido)-N1-(5'-phosphoribosyl)acetamidine <=> ADP + Orthophosphate + Aminoimidazole ribotide (R04208, EC 6.3.3.1). Catalysed by phosphoribosylformylglycinamidine cyclo-ligase: purM (ACE1OC_21550).
- 1-(5'-Phosphoribosyl)-5-amino-4-(N-succinocarboxamide)-imidazole <=> 1-(5'-Phosphoribosyl)-5-amino-4-imidazolecarboxamide. 1-(5'-Phosphoribosyl)-5-amino-4-(N-succinocarboxamide)-imidazole <=> Fumarate + 1-(5'-Phosphoribosyl)-5-amino-4-imidazolecarboxamide (R04559, EC 4.3.2.2). Catalysed by adenylosuccinate lyase: purB (ACE1OC_34200), purB (ACE1OC_40230).
- 1-(5'-Phosphoribosyl)-5-amino-4-imidazolecarboxamide <=> 1-(5'-Phosphoribosyl)-5-formamido-4-imidazolecarboxamide. 10-Formyltetrahydrofolate + 1-(5'-Phosphoribosyl)-5-amino-4-imidazolecarboxamide <=> Tetrahydrofolate + 1-(5'-Phosphoribosyl)-5-formamido-4-imidazolecarboxamide (R04560, EC 2.1.2.3). Catalysed by phosphoribosylaminoimidazolecarboxamide formyltransferase / IMP cyclohydrolase: purH.
- (2S,3S)-3-Hydroxy-2-methylbutanoyl-CoA <=> 2-Methylbut-2-enoyl-CoA. (2S,3S)-3-Hydroxy-2-methylbutanoyl-CoA <=> 2-Methylbut-2-enoyl-CoA + H2O (R04204, EC 4.2.1.17). Catalysed by enoyl-CoA hydratase: ACE1OC_12920.
- 2-Octaprenyl-3-methyl-5-hydroxy-6-methoxy-1,4-benzoquinone <=> Ubiquinone-8. 2-Octaprenyl-3-methyl-5-hydroxy-6-methoxy-1,4-benzoquinone + S-Adenosyl-L-methionine <=> Ubiquinone-8 + S-Adenosyl-L-homocysteine (R05614, EC 2.1.1.64). Catalysed by 2-polyprenyl-6-hydroxyphenyl methylase / 3-demethylubiquinone-9 3-methyltransferase: ubiG.
- 27-O-Demethyl-25-O-desacetylrifamycin SV <=> 27-O-Demethylrifamycin SV. Acetyl-CoA + 27-O-Demethyl-25-O-desacetylrifamycin SV <=> CoA + 27-O-Demethylrifamycin SV (R06997). Catalysed by acetyltransferase: ACE1OC_08050.
- Tetrangomycin <=> Rabelomycin (R06656). Catalysed by bifunctional oxygenase/reductase: ACE1OC_42530.
- Butanoyl-CoA <=> Crotonoyl-CoA. Butanoyl-CoA + NADP+ <=> Crotonoyl-CoA + NADPH + H+ (R09738, EC 1.3.1.86). Catalysed by crotonyl-CoA reductase: ccrA (ACE1OC_08385).
- dTDP-6-deoxy-beta-L-talose <=> dTDP-L-rhamnose (R10279, EC 5.1.3.25). Catalysed by dTDP-L-rhamnose 4-epimerase: ACE1OC_07095.
- Links Very-long-chain acyl-[acyl-carrier protein] and Very-long-chain trans-2-enoyl-[acyl-carrier protein]. Very-long-chain acyl-[acyl-carrier protein] + NAD+ <=> Very-long-chain trans-2-enoyl-[acyl-carrier protein] + NADH + H+ (R13265, EC 1.3.1.118). Catalysed by meromycolic acid enoyl-[acyl-carrier protein] reductase: fabI.
- Links Sinigrin and Sinigrin-6-phosphate. Sinigrin + Protein N(pi)-phospho-L-histidine <=> Sinigrin-6-phosphate + Protein histidine (R13791, EC 2.7.1.-). Catalysed by beta-glucoside PTS system EIICBA component: ACE1OC_39935.
- UDP-glucose <=> D-Glucose 1-phosphate. UTP + D-Glucose 1-phosphate <=> Diphosphate + UDP-glucose (R00289, EC 2.7.7.9). Catalysed by UTP--glucose-1-phosphate uridylyltransferase: galU (ACE1OC_24365).
- Sucrose <=> D-Fructose. Sucrose + H2O <=> D-Fructose + D-Glucose (R00801, EC 3.2.1.20). Catalysed by alpha-glucosidase: ACE1OC_11090.
- alpha,alpha'-Trehalose 6-phosphate <=> alpha,alpha-Trehalose. alpha,alpha'-Trehalose 6-phosphate + H2O <=> alpha,alpha-Trehalose + Orthophosphate (R02778, EC 3.1.3.12). Catalysed by trehalose 6-phosphate phosphatase: otsB (ACE1OC_22600).
- (S)-3-Methyl-2-oxopentanoic acid + Enzyme N6-(lipoyl)lysine <=> [Dihydrolipoyllysine-residue (2-methylpropanoyl)transferase] S-(2-methylbutanoyl)dihydrolipoyllysine + CO2 (R04225, EC 1.2.4.4). Catalysed by 2-oxoisovalerate dehydrogenase E1 component subunit alpha: pdhA (ACE1OC_20095), pdhA (ACE1OC_20190); 2-oxoisovalerate dehydrogenase E1 component subunit beta: ACE1OC_20185.
- Enzyme N6-(dihydrolipoyl)lysine + NAD+ <=> Enzyme N6-(lipoyl)lysine + NADH + H+ (R07618, EC 1.8.1.4). Catalysed by dihydrolipoyl dehydrogenase: lpdA.
- (2E)-3-(4-Hydroxyphenyl)-2-isocyanoprop-2-enoate <=> Paerucumarin (R12884). Catalysed by paerucumarin biosynthesis protein PvcC: ACE1OC_41790.
- Long-chain acyl-[acyl-carrier protein] + NAD+ <=> Long-chain trans-2-enoyl-[acyl-carrier protein] + NADH + H+ (R13261, EC 1.3.1.118). Catalysed by meromycolic acid enoyl-[acyl-carrier protein] reductase: fabI.

## Other genes on the map
- ppdK (ACE1OC_27570): pyruvate, orthophosphate dikinase [K01006; EC 2.7.9.1]
- ppdK (ACE1OC_36925): pyruvate, orthophosphate dikinase [K01006; EC 2.7.9.1]

## Modules complete in this genome
- Valine/isoleucine biosynthesis, pyruvate => valine / 2-oxobutanoate => isoleucine (M00019)
- C10-C20 isoprenoid biosynthesis, bacteria (M00364)
- C10-C20 isoprenoid biosynthesis, archaea (M00365)
- Histidine biosynthesis, PRPP => histidine (M00026)
- Pantothenate biosynthesis, valine/L-aspartate => pantothenate (M00119)
- Heme biosynthesis, plants and bacteria, glutamate => heme (M00121)
- C5 isoprenoid biosynthesis, mevalonate pathway (M00095)
- C5 isoprenoid biosynthesis, non-mevalonate pathway (M00096)
- Leucine biosynthesis, 2-oxoisovalerate => 2-oxoisocaproate (M00432)
- dTDP-L-Rha biosynthesis, Glc-1P => dTDP-L-Rha (M00793)
